isopropanol biosynthesis (engineered) in an organism or community that the file does not name
Subsystem of filtered-Reactions.tbl (DriesClose/Validation-PaRMMoSaHN), a genome-scale metabolic model of an organism or community that the file does not name. It holds 7 reactions and 7 genes.

1. Acetyl-CoA:acetyl-CoA C-acetyltransferase, EC 2.3.1.16, 2.3.1.9
   2 Acetyl-CoA ⇌ CoA + Acetoacetyl-CoA  (cytosol)
   Genes: BCPNCO_14705 or BCPNCO_19510
   KEGG R00238; MetaNetX MNXR95194

2. Acetoacetyl-CoA hydrolase, EC 3.1.2.11
   H2O + Acetoacetyl-CoA → H+ + CoA + Acetoacetate  (cytosol)
   Genes: BCPNCO_19940 and BCPNCO_19945
   KEGG R01358; MetaNetX MNXR106949

3. Acetoacetate carboxy-lyase (acetone-forming), EC 4.1.1.4
   H+ + Acetoacetate → CO2 + Acetone  (cytosol)
   Genes: BCPNCO_19950
   KEGG R01366; MetaNetX MNXR95442

4. butanoyl-CoA:acetyl-CoA C-butanoyltransferase, EC 2.3.1.9, 2.3.1.16
   Acetyl-CoA + Butyryl-CoA ⇌ CoA + 3-Oxohexanoyl-CoA  (cytosol)
   Genes: BCPNCO_14705 or BCPNCO_19510
   KEGG R01177; MetaNetX MNXR95196

5. pyruvate ferredoxin oxidoreductase, EC 1.2.7.1, 1.2.7.2
   H+ + CO2 + Acetyl-CoA + 2 Reducedferredoxin ⇌ Pyruvate + CoA + 2 Oxidizedferredoxin  (cytosol)
   Genes: BCPNCO_11425 or BCPNCO_12770

6. PDH2, EC 1.2.7.1, 1.2.7.2
   2 H+ + Pyruvate + CoA + FMN → CO2 + Acetyl-CoA + FMNH2  (cytosol)
   Genes: BCPNCO_11425 or BCPNCO_12770

7. 2-oxobutanoate:ferredoxin 2-oxidoreductase (CoA-propionylating), EC 1.2.7.1, 1.2.7.2
   CoA + 2-Oxobutyrate + 2 Oxidizedferredoxin → H+ + CO2 + Propionyl-CoA + 2 Reducedferredoxin  (cytosol)
   Genes: BCPNCO_11425 or BCPNCO_12770